Aminosugar metabolism in Leminorella grimontii ATCC 33999 = DSM 5078
Subsystem of AGORA 1.03 Leminorella grimontii ATCC 33999 = DSM 5078, a genome-scale metabolic model of Leminorella grimontii ATCC 33999 = DSM 5078. It holds 11 reactions and 12 genes.

- N-acetyl-D-glucosamine 6-phosphate(2-) + Water -> acetate + D-Glucosamine 6-phosphate in the cytosol. N-Acetylglucosamine-6-Phosphate Deacetylase (EC 3.5.1.25), encoded by g.206563.CDS.997.
- D-Glucosamine 6-phosphate + Water -> D-Fructose 6-phosphate + Ammonium in the cytosol. Glucosamine-6-Phosphate Deaminase (EC 3.5.99.6), encoded by g.206563.CDS.104.
- D-Fructose 6-phosphate + L-glutamine -> D-Glucosamine 6-phosphate + L-glutamate(1-) in the cytosol. Glutamine-Fructose-6-Phosphate Transaminase (EC 2.6.1.16), encoded by g.206563.CDS.1070.
- N,N-diacetylchitobiose + Water <-> 2 N-acetyl-D-glucosamine in the cytosol. Hexosaminidase (EC 3.2.1.52), encoded by g.206563.CDS.2282.
- CDPglucose -> CDP-4-dehydro-6-deoxy-D-glucose + Water in the cytosol. CDPglucose 4,6-hydro-lyase, encoded by g.206563.CDS.1386.
- N-Acetyl-D-glucosamine 1-phosphate + proton + UTP -> Diphosphate + UDP-N-acetyl-alpha-D-glucosamine(2-) in the cytosol. UDP-N-Acetylglucosamine Diphosphorylase (EC 2.7.7.23), encoded by (g.206563.CDS.1445 and g.206563.CDS.1445) or g.206563.CDS.277.
- UDP-N-acetyl-alpha-D-glucosamine(2-) <-> UDP-N-acetyl-D-mannosamine in the cytosol. UDP-N-acetylglucosamine 2-epimerase (EC 5.1.3.14), encoded by g.206563.CDS.3138.
- Water + UDP-N-acetyl-alpha-D-glucosamine(2-) <-> N-acetyl-D-mannosamine + proton + UDP in the cytosol. UDP-N-acetyl-D-glucosamine 2-epimerase (Hydrolysis) (EC 3.2.1.183, 5.1.3.14, 5.1.3.7), encoded by g.206563.CDS.3138.
- UDP-N-acetyl-alpha-D-glucosamine(2-) <-> UDP-N-acetyl-D-galactosamine(2-) in the cytosol. UDP-N-Acetylglucosamine 4-Epimerase (EC 5.1.3.2, 5.1.3.7), encoded by g.206563.CDS.563 or g.206563.CDS.1947.
- (R)-3-Hydroxytetradecanoyl-[acyl-carrier protein] + UDP-N-acetyl-alpha-D-glucosamine(2-) <-> acyl carrier protein + UDP-3-O-(3-hydroxytetradecanoyl)-N-acetylglucosamine in the cytosol. UDP-N-acetylglucosamine acyltransferase (EC 2.3.1.129), encoded by g.206563.CDS.1505.
- Phosphoenolpyruvate + UDP-N-acetyl-alpha-D-glucosamine(2-) <-> hydrogenphosphate + UDP-N-acetyl-3-O-(1-carboxyvinyl)-D-glucosamine in the cytosol. UDP-N-acetylglucosamine 1-carboxyvinyltransferase (EC 2.5.1.7), encoded by g.206563.CDS.2793.